AGORA2 Escherichia coli DEC14C: Flavonoid, isoflavonoid, and polyphenol metabolism
Organism: Escherichia coli DEC14C
23 reactions and 21 genes.

1. S-Adenosyl-L-methionine:zymosterol C-methyltransferase (AMZMT)
   S-Adenosyl-L-methionine + zymosterol <=> S-Adenosyl-L-homocysteine + Fecosterol + H+  (cytosol)
   Genes: WP_000816232.1 or BD97_RS08580

2. S-Adenosyl-L-methionine: Cycloartenol Methyltransferase (CARTNLMT)
   S-Adenosyl-L-methionine + Cycloartenol <=> 24-Methylenecycloartanol + S-Adenosyl-L-homocysteine + H+  (cytosol)
   Genes: BD97_RS08580 or WP_000816232.1

3. S-Adenosyl-L-methionine:cytochrome-c-L-lysine N6-methyltransferase (CCLYSMT)
   Protein N6,N6-dimethyl-L-lysine + S-Adenosyl-L-methionine <=> Protein N6,N6,N6-trimethyl-L-lysine + S-Adenosyl-L-homocysteine  (cytosol)
   Genes: BD97_RS11280

4. S-Adenosyl-L-methionine:calmodulin-L-lysine N6-methyltransferase (CLYSMT)
   S-Adenosyl-L-methionine + Calmodulin L-lysine <=> S-Adenosyl-L-homocysteine + Calmodulin N6-methyl-L-lysine + H+  (cytosol)
   Genes: BD97_RS11280

5. S-adenosyl-L-methionine:16-methoxy-2,3-dihydro-3-hydroxytabersonine N-methyltransferase (MDHHTMT)
   16-Methoxy-2,3-dihydro-3-hydroxytabersonine + S-Adenosyl-L-methionine <=> S-Adenosyl-L-homocysteine + Deacetoxyvindoline + H+  (cytosol)
   Genes: WP_000805455.1 or BD97_RS22015

6. S-Adenosyl-L-methionine:5,7,4-trihydroxyflavone 4-O-methyltransferase (SMTHFMT)
   S-Adenosyl-L-methionine + Apigenin <=> Acacetin + S-Adenosyl-L-homocysteine + H+  (cytosol)
   Genes: WP_000098913.1 or BD97_RS14420

7. hydroxycinnamoyl-CoA:anthocyanidin 3,5-diglucoside 5-O-glucoside-6-O-hydroxycinnamoyltransferase (HCCOAHCLT)
   Caffeoyl-CoA + Pelargonidin 3,5-di-beta-D-glucoside <=> CoA + H+ + Pelargonidin 3-glucoside 5-caffeoylglucoside  (cytosol)
   Genes: BD97_RS03640

8. hydroxycinnamoyl-CoA:anthocyanidin 3,5-diglucoside 5-O-glucoside-6-O-hydroxycinnamoyltransferase (HCCOAHCMLT)
   Caffeoyl-CoA + Delphinidin 3,5-diglucoside <=> CoA + Delphinidin 3-glucoside 5-caffoyl-glucoside + H+  (cytosol)
   Genes: BD97_RS03640

9. hydroxycinnamoyl-CoA:anthocyanidin 3,5-diglucoside 5-O-glucoside-6-O-hydroxycinnamoyltransferase (HCCOAHCT)
   4-coumaroyl-CoA(4-) + Pelargonidin 3,5-di-beta-D-glucoside <=> Pelargonidin 3-O-beta-D-glucoside 5-O-(6-coumaroyl-beta-D-glucoside) + CoA  (cytosol)
   Genes: BD97_RS03640

10. hydroxycinnamoyl-CoA:anthocyanidin 3,5-diglucoside 5-O-glucoside-6-O-hydroxycinnamoyltransferase (HCLCOAHCT)
   4-coumaroyl-CoA(4-) + Delphinidin 3,5-diglucoside <=> Delphinidin 3-O-beta-D-glucoside 5-O-(6-coumaroyl-beta-D-glucoside) + CoA  (cytosol)
   Genes: BD97_RS03640

11. hydroxycinnamoyl-CoA:anthocyanidin 3,5-diglucoside 5-O-glucoside-6-O-hydroxycinnamoyltransferase (HCMLCOAHCLT)
   Caffeoyl-CoA + Cyanin <=> Cyanidin 3-glucoside 5-caffeoylglucoside + CoA + H+  (cytosol)
   Genes: BD97_RS03640

12. hydroxycinnamoyl-CoA:anthocyanidin 3,5-diglucoside 5-O-glucoside-6-O-hydroxycinnamoyltransferase (HCMLCOAHCT)
   4-coumaroyl-CoA(4-) + Cyanin <=> Cyanidin 3-O-beta-D-glucoside 5-O-(6-coumaroyl-beta-D-glucoside) + CoA  (cytosol)
   Genes: BD97_RS03640

13. Kievitone-hydrate hydro-lyase (KVTNHHL)
   Kievitone hydrate <=> H2O + Kievitone  (cytosol)
   Genes: BD97_RS16215

14. 4-Methylumbelliferyl-acetate acylhydrolase (MBFRLAAH)
   4-Methylumbelliferyl acetate + H2O <=> Acetate + H+ + Hymecromone  (cytosol)
   Genes: BD97_RS20370 or WP_000801838.1

15. Malonyl-CoA:anthranilate N-malonyltransferase (MCOAMT)
   anthranilate + Malonyl-CoA <=> CoA + N-Malonylanthranilate  (cytosol)
   Genes: WP_001186650.1 or BD97_RS21870

16. (R)-mandelate:NAD+ 2-oxidoreductase (MNDLTOR)
   NAD+ + (R)-Mandelate <=> Benzoylformate + H+ + NADH  (cytosol)
   Genes: WP_000799956.1 or BD97_RS05395 or WP_001289162.1

17. quercetin:oxygen 2,3-oxidoreductase (decyclizing) (QRCTNOR)
   O2 + Quercetin <=> 2-Protocatechoylphloroglucinolcarboxylate + carbon monoxide  (cytosol)
   Genes: WP_000639811.1

18. (R)-(+)-Citronellal:NAD+ Oxidoreductase (RCTRNLOR)
   H2O + NAD+ + (R)-(+)-Citronellal <=> Citronellate + 2 H+ + NADH  (cytosol)
   Genes: WP_000799956.1 or BD97_RS05395 or WP_001289162.1

19. (S)-(-)-Citronellal:NAD+ Oxidoreductase (SCTRNLOR)
   H2O + NAD+ + (S)-3,7-Dimethyloct-6-enal <=> Citronellate + 2 H+ + NADH  (cytosol)
   Genes: BD97_RS05395 or WP_001289162.1 or WP_000799956.1

20. thiomorpholine-3-carboxylate:NADP+ 5,6-oxidoreductase (TMCOR)
   NADP+ + Thiomorpholine 3-carboxylate <=> 3,4-Dehydrothiomorpholine-3-carboxylate + H+ + NADPH  (cytosol)
   Genes: WP_001028096.1 or BD97_RS17695

21. thiomorpholine-3-carboxylate:NAD+ 5,6-oxidoreductase (TMRPNCOR)
   NAD+ + Thiomorpholine 3-carboxylate <=> 3,4-Dehydrothiomorpholine-3-carboxylate + H+ + NADH  (cytosol)
   Genes: WP_001028096.1 or BD97_RS17695

22. violaxanthin-neoxanthin isomerase (epoxide-opening) (VXNTHNNI)
   Violaxanthin <=> Neoxanthin  (cytosol)
   Genes: BD97_RS00075 or BD97_RS18930

23. violaxanthin-neoxanthin isomerase (epoxide-opening) (VXTHNNXI)
   9-cis-Neoxanthin <=> 9-cis-Violaxanthin  (cytosol)
   Genes: BD97_RS00075 or BD97_RS18930

Genes: WP_000816232.1, BD97_RS08580, BD97_RS11280, BD97_RS03640, BD97_RS16215, BD97_RS20370, WP_000801838.1, WP_001186650.1, BD97_RS21870, WP_000805455.1, BD97_RS22015, WP_000799956.1, BD97_RS05395, WP_001289162.1, WP_000639811.1, WP_000098913.1, BD97_RS14420, WP_001028096.1, BD97_RS17695, BD97_RS00075, BD97_RS18930